One subsystem of AA4 (Toepfer-Lab/C7-maize-syncom), a genome-scale metabolic model of an organism or community that the file does not name: 11 reactions and 11 genes.
The model file names no subsystems; reactions are grouped by the subsystem or pathway that their identifiers have in BiGG, VMH, KEGG or MetaCyc, so a group may be only a fragment of its pathway.

1. 3-deoxy -D-manno-octulosonic -acid 8-phosphate synthase, EC 2.5.1.55
   D-Arabinose 5-phosphate + H2O + Phosphoenolpyruvate -> 3-Deoxy-D-manno-octulosonate 8-phosphate + Phosphate  (cytosol)
   Genes: WP_014170494.1

2. 3-deoxy-manno-octulosonate-8-phosphatase, EC 3.1.3.45
   H2O + 3-Deoxy-D-manno-octulosonate 8-phosphate -> 3-Deoxy-D-manno-2-octulosonate + Phosphate  (cytosol)
   Genes: WP_014171813.1

3. 3-deoxy-manno-octulosonate cytidylyltransferase, EC 2.7.7.38
   CTP + 3-Deoxy-D-manno-2-octulosonate -> CMP-3-deoxy-D-manno-octulosonate + Diphosphate  (cytosol)
   Genes: WP_014169394.1

4. 3-deoxy-D-manno-octulosonic acid transferase, EC 2.4.99.12
   CMP-3-deoxy-D-manno-octulosonate + 2,3,2'3'-Tetrakis(beta-hydroxymyristoyl)-D-glucosaminyl-1,6-beta-D-glucosamine 1,4'-bisphosphate -> CMP + H+ + KDO-lipid IV(A)  (cytosol)
   Genes: WP_014168058.1

5. 3-deoxy-D-manno-octulosonic acid transferase, EC 2.4.99.13
   CMP-3-deoxy-D-manno-octulosonate + KDO-lipid IV(A) -> CMP + H+ + KDO(2)-lipid IV(A)  (cytosol)
   Genes: WP_014168058.1

6. UDP-N-acetylglucosamine acyltransferase, EC 2.3.1.129
   (R)-3-Hydroxytetradecanoyl-[acyl-carrier protein] + UDP-N-acetyl-D-glucosamine <-> Acyl carrier protein + UDP-3-O-(3-hydroxytetradecanoyl)-N-acetylglucosamine  (cytosol)
   Genes: WP_020882620.1 or (WP_003857954.1 and WP_020882620.1)

7. UDP-3-O-acetylglucosamine deacetylase, EC 3.5.1.108
   H2O + UDP-3-O-(3-hydroxytetradecanoyl)-N-acetylglucosamine -> Acetate + UDP-3-O-(3-hydroxytetradecanoyl)-D-glucosamine  (cytosol)
   Genes: WP_014168633.1

8. UDP-3-O-(3-hydroxymyristoyl)glucosamine acyltransferase, EC 2.3.1.191
   (R)-3-Hydroxytetradecanoyl-[acyl-carrier protein] + UDP-3-O-(3-hydroxytetradecanoyl)-D-glucosamine -> Acyl carrier protein + H+ + UDP-2,3-bis(3-hydroxytetradecanoyl)glucosamine  (cytosol)
   Genes: WP_014168709.1

9. Lipid A disaccaride synthase, EC 2.4.1.182
   2,3-Bis(3-hydroxytetradecanoyl)-beta-D-glucosaminyl 1-phosphate + UDP-2,3-bis(3-hydroxytetradecanoyl)glucosamine -> H+ + Lipid A Disaccharide + UDP  (cytosol)
   Genes: WP_079231391.1

10. Tetraacyldisaccharide 4'kinase, EC 2.7.1.130
   ATP + Lipid A Disaccharide -> ADP + H+ + 2,3,2'3'-Tetrakis(beta-hydroxymyristoyl)-D-glucosaminyl-1,6-beta-D-glucosamine 1,4'-bisphosphate  (cytosol)
   Genes: WP_079231212.1

11. UDP-sugar hydrolase, EC 3.6.1.54
   H2O + UDP-2,3-bis(3-hydroxytetradecanoyl)glucosamine -> 2 H+ + 2,3-Bis(3-hydroxytetradecanoyl)-beta-D-glucosaminyl 1-phosphate + UMP  (cytosol)
   Genes: WP_049023173.1

Subsystem: Lipopolysaccharide Biosynthesis / Recycling